AAA023D18 (joshamilton/Hamilton_acI_2017): Ubiquinone and other terpenoid-quinone biosynthesis
Organism: an organism or community that the file does not name
5 reactions and 5 genes.
The model file names no subsystems; reactions are grouped by the subsystem or pathway that their identifiers have in BiGG, VMH, KEGG or MetaCyc, so a group may be only a fragment of its pathway.

1. Chorismate hydroxymutase, EC 5.4.4.2, 5.4.99.6
   Chorismate <=> Isochorismate  (cytosol)
   Genes: AAA023D18_CDS_1293 or AAA023D18_CDS_1293

2. 2-succinyl-5-enolpyruvyl-6-hydroxy-3-cyclohexene-1-carboxylate, EC 2.2.1.9
   2-Oxoglutarate + Isochorismate => 2-Succinyl-5-enolpyruvyl-6-hydroxy-3-cyclohexene-1-carboxylate  (cytosol)
   Genes: AAA023D18_CDS_1294

3. O-succinylbenzoate-CoA synthase, EC 4.2.1.113
   SHCHC => Succinylbenzoate  (cytosol)
   Genes: AAA023D18_CDS_1295

4. O-Succinylbenzoate:CoA ligase (AMP-forming), EC 6.2.1.26
   Succinylbenzoate => Succinylbenzoyl-CoA  (cytosol)
   Genes: AAA023D18_CDS_1297

5. rxn05024, EC 4.1.3.36
   Succinylbenzoyl-CoA => 1,4-Dihydroxy-2-naphthoyl-CoA  (cytosol)
   Genes: AAA023D18_CDS_1296